Pathway: ABC transporters - Magnetospirillum sp. ME-1
KEGG pathway magn02010
Organism: Magnetospirillum sp. ME-1 (Prokaryotes > Bacteria > Alphaproteobacteria > Magnetospirillum)
The steps and any description are KEGG's general ones. This genome's genes are matched to them by orthology.
Class: Environmental Information Processing > Membrane transport

The ATP-binding cassette (ABC) transporters form one of the largest known protein families, and are widespread in bacteria, archaea, and eukaryotes. They couple ATP hydrolysis to active transport of a wide variety of substrates such as ions, sugars, lipids, sterols, peptides, proteins, and drugs. The structure of a prokaryotic ABC transporter usually consists of three components; typically two integral membrane proteins each having six transmembrane segments, two peripheral proteins that bind and hydrolyze ATP, and a periplasmic (or lipoprotein) substrate-binding protein. Many of the genes for the three components form operons as in fact observed in many bacterial and archaeal genomes. On the other hand, in a typical eukaryotic ABC transporter, the membrane spanning protein and the ATP-binding protein are fused, forming a multi-domain protein with the membrane-spanning domain (MSD) and the nucleotide-binding domain (NBD).

Interactions and regulation (reference wiring, genes placed by orthology):
* Key: -> activation, -| inhibition, => induced expression, =| repressed expression, --- binding, -+- dissociation, ..> indirect effect, -/- lost interaction, ... state change.
* Sulfate/Thiosulfate is linked to the complex of WV31_19905 [cysA] + WV31_16575 [cysW]/WV31_19910 [cysW] + WV31_16570 [cysU]/WV31_19915 [cysU] + WV31_16565 [cysP] (relation type not given)
* Orthophosphate is linked to the complex of WV31_12195 [pstB]/WV31_17710 [pstB] + WV31_17715 [pstA] + WV31_17720 [pstC] + WV31_05745 [pstS]/WV31_17725 [pstS] (relation type not given)
* Tungstate is linked to the complex of WV31_18695 [tupC] + WV31_18690 [tupB] + WV31_18700 [tupA]/WV31_18705 [tupA] (relation type not given)
* Nitrate/Nitrite/Cyanate is linked to the complex of WV31_03145 [nrtC] + WV31_03140 [nrtB] + WV31_03135 [nrtA] (relation type not given)
* L-Glutamate/L-Aspartate is linked to the complex of WV31_16885 [gltL] + WV31_16880 [gltK] + WV31_15900 [gltI] (relation type not given)
* Spermidine/Putrescine is linked to WV31_03700 [potD] (relation type not given)
* Fe3+ is linked to the complex of WV31_14955 [afuC] + WV31_14950 [afuB] + WV31_14960 [afuA] (relation type not given)
* Molybdate is linked to the complex of WV31_00470 [modC] + modB + WV31_16320 [modA] (relation type not given)
* Putrescine is linked to the complex of WV31_06150 [potI] + WV31_06140 [potG] + WV31_06135 [potF] + WV31_06145 [potH] (relation type not given)
* L-Valine/L-Leucine/L-Isoleucine is linked to the complex of livF group (livF, WV31_06660 [livF], WV31_09175 [livF], WV31_16420 [livF], WV31_19620 [livF], WV31_20670 [livF]) + livG group (livG, WV31_06240 [livG], WV31_06665 [livG], WV31_07220 [livG], WV31_09170 [livG], WV31_16445 [livG], WV31_19625 [livG], WV31_19825 [livG]) + WV31_06245 [livM] group (WV31_06245 [livM], WV31_06645 [livM], WV31_07215 [livM], WV31_09165 [livM], WV31_16430 [livM], WV31_19630 [livM], WV31_19820 [livM], WV31_20680 [livM]) + WV31_06250 [livH] group (WV31_06250 [livH], WV31_06650 [livH], WV31_07210 [livH], WV31_09160 [livH], WV31_16435 [livH], WV31_19635 [livH], WV31_19815 [livH], WV31_20685 [livH]) + WV31_00410 [livK] group (WV31_00410 [livK], WV31_06255 [livK], WV31_06655 [livK], WV31_07205 [livK], WV31_07245 [livK], WV31_08750 [livK], WV31_16425 [livK], WV31_19640 [livK], WV31_19810 [livK], WV31_20595 [livK], WV31_20690 [livK]) (relation type not given)
* Phospholipid is linked to the complex of WV31_03570 [mlaF]/WV31_14410 [mlaF]/WV31_19490 [mlaF] + WV31_14415 [mlaE]/WV31_19485 [mlaE] + WV31_00820 [mlaC] group (WV31_00820 [mlaC], WV31_02340 [mlaC], WV31_03720 [mlaC], WV31_05190 [mlaC]) + WV31_08840 [mlaD]/WV31_08845 [mlaD]/WV31_14405 [mlaD] (relation type not given)
* sn-Glycerol 3-phosphate is linked to WV31_09615 [ugpB] (relation type not given)

Genes:
* WV31_16565: thiosulfate transporter subunit [K02048]
* WV31_19920: sulfate transporter subunit [K23163]
* WV31_16570: sulfate ABC transporter permease subunit CysT [K02046]
* WV31_19915: sulfate ABC transporter permease subunit CysT [K02046]
* WV31_16575: sulfate ABC transporter permease subunit CysW [K02047]
* WV31_19910: sulfate ABC transporter permease subunit CysW [K02047]
* WV31_19905: sulfate ABC transporter ATP-binding protein [K02045; EC 7.3.2.3]
* WV31_18700: sulfate transporter [K05772]
* WV31_18705: tungsten ABC transporter permease [K05772]
* WV31_18690: ABC transporter permease [K05773]
* WV31_18695: ABC transporter ATP-binding protein [K06857; EC 7.3.2.6]
* WV31_03135: bicarbonate-binding protein [K15576]
* WV31_03140: nitrate ABC transporter, permease protein [K15577]
* WV31_03145: nitrate ABC transporter ATP-binding protein [K15578; EC 7.3.2.4]
* WV31_16320: molybdate ABC transporter substrate-binding protein [K02020]
* modB (WV31_00465): molybdate ABC transporter permease [K02018]
* WV31_00470: molybdenum ABC transporter ATP-binding protein [K02017; EC 7.3.2.5]
* WV31_14960: Fe(3+) ABC transporter substrate-binding protein [K02012]
* WV31_14950: iron ABC transporter permease [K02011]
* WV31_14955: ABC transporter [K02010; EC 7.2.2.7]
* WV31_03700: spermidine/putrescine ABC transporter substrate-binding protein [K11069]
* WV31_06135: spermidine/putrescine ABC transporter substrate-binding protein PotF [K11073]
* WV31_06150: spermidine/putrescine ABC transporter permease [K11074]
* WV31_06145: putrescine ABC transporter permease PotH [K11075]
* WV31_06140: ABC transporter ATP-binding protein [K11076; EC 7.6.2.16]
* WV31_00820: organic solvent ABC transporter [K07323]
* WV31_02340: hypothetical protein [K07323]
* WV31_03720: ABC transporter [K07323]
* WV31_05190: hypothetical protein [K07323]
* WV31_08840: outer membrane lipid asymmetry maintenance protein MlaD [K02067]
* WV31_08845: organic solvent ABC transporter substrate-binding protein [K02067]
* WV31_14405: hypothetical protein [K02067]
* WV31_14415: ABC transporter [K02066]
* WV31_19485: ABC transporter permease [K02066]
* WV31_03570: ABC transporter [K02065]
* WV31_14410: ABC transporter ATP-binding protein [K02065]
* WV31_19490: ABC transporter ATP-binding protein [K02065]
* WV31_09615: hypothetical protein [K05813]
* WV31_05745: phosphate ABC transporter [K02040]
* WV31_17725: phosphate ABC transporter substrate-binding protein [K02040]
* WV31_17720: phosphate ABC transporter permease subunit PstC [K02037]
* WV31_17715: phosphate ABC transporter, permease protein PstA [K02038]
* WV31_12195: phosphate ABC transporter ATP-binding protein [K02036; EC 7.3.2.1]
* WV31_17710: phosphate ABC transporter ATP-binding protein [K02036; EC 7.3.2.1]
* WV31_15900: ABC transporter substrate-binding protein [K10001]
* WV31_16880: amino acid ABC transporter permease [K10002]
* WV31_16885: hypothetical protein [K10004; EC 7.4.2.1]
* WV31_00410: branched-chain amino acid ABC transporter substrate-binding protein [K01999]
* WV31_06255: branched-chain amino acid ABC transporter substrate-binding protein [K01999]
* WV31_06655: ABC transporter permease [K01999]
* WV31_07205: branched-chain amino acid ABC transporter [K01999]
* WV31_07245: ABC transporter permease [K01999]
* WV31_08750: ABC transporter substrate-binding protein [K01999]
* WV31_16425: branched-chain amino acid ABC transporter substrate-binding protein [K01999]
* WV31_19640: ABC transporter permease [K01999]
* WV31_19810: branched-chain amino acid ABC transporter [K01999]
* WV31_20595: branched chain amino acid ABC transporter substrate-binding protein [K01999]
* WV31_20690: ABC transporter substrate-binding protein [K01999]
* WV31_06250: branched-chain amino acid ABC transporter [K01997]
* WV31_06650: ABC transporter permease [K01997]
* WV31_07210: branched-chain amino acid ABC transporter [K01997]
* WV31_09160: branched-chain amino acid ABC transporter permease LivH [K01997]
* WV31_16435: ABC transporter permease [K01997]
* WV31_19635: ABC transporter permease [K01997]
* WV31_19815: branched-chain amino acid ABC transporter [K01997]
* WV31_20685: ABC transporter permease [K01997]
* WV31_06245: branched-chain amino acid ABC transporter [K01998]
* WV31_06645: ABC transporter permease [K01998]
* WV31_07215: branched-chain amino acid ABC transporter [K01998]
* WV31_09165: branched-chain amino acid ABC transporter permease [K01998]
* WV31_16430: ABC transporter permease [K01998]
* WV31_19630: ABC transporter permease [K01998]
* WV31_19820: branched-chain amino acid ABC transporter [K01998]
* WV31_20680: branched-chain amino acid ABC transporter permease [K01998]
* WV31_06240: ABC transporter ATP-binding protein [K01995]
* WV31_06665: ABC transporter ATP-binding protein [K01995]
* WV31_07220: ABC transporter ATP-binding protein [K01995]
* WV31_09170: ABC transporter ATP-binding protein [K01995]
* WV31_16445: ABC transporter ATP-binding protein [K01995]
* WV31_19625: ABC transporter ATP-binding protein [K01995]
* WV31_19825: ABC transporter ATP-binding protein [K01995]
* livG (WV31_20675): high-affinity branched-chain amino acid ABC transporter ATP-binding protein LivG [K01995]
* livF (WV31_06235): ABC transporter ATP-binding protein [K01996]
* WV31_06660: ABC transporter ATP-binding protein [K01996]
* livF (WV31_07225): ABC transporter ATP-binding protein [K01996]
* WV31_09175: ABC transporter ATP-binding protein [K01996]
* WV31_16420: ABC transporter ATP-binding protein [K01996]
* WV31_19620: ABC transporter ATP-binding protein [K01996]
* livF (WV31_19830): ABC transporter ATP-binding protein [K01996]
* WV31_20670: ABC transporter ATP-binding protein [K01996]
* WV31_11720: hypothetical protein [K13893]
